# Cardiolipin Biosynthesis CL(16:0/20:5(5Z,8Z,11Z,14Z,17Z)/22:5(7Z,10Z,13Z,16Z,19Z)/22:5(7Z,10Z,13Z,16Z,19Z)) (SMP0207727)

Organism: Homo sapiens
Category: Metabolite Pathway / Metabolic

## Description
Cardiolipin (CL) is an important component of the inner mitochondrial membrane where it constitutes about 20% of the total lipid composition. It is essential for the optimal function of numerous enzymes that are involved in mitochondrial energy metabolism (Wikipedia). Cardiolipin biosynthesis occurs mainly in the mitochondria, but there also exists an alternative synthesis route for CDP-diacylglycerol that takes place in the endoplasmic reticulum. This second route may supplement this pathway. All membrane-localized enzymes are coloured dark green in the image. First, dihydroxyacetone phosphate (or glycerone phosphate) from glycolysis is used by the cytosolic enzyme glycerol-3-phosphate dehydrogenase [NAD(+)] to synthesize sn-glycerol 3-phosphate. Second, the mitochondrial outer membrane enzyme glycerol-3-phosphate acyltransferase esterifies an acyl-group to the sn-1 position of sn-glycerol 3-phosphate to form 1-acyl-sn-glycerol 3-phosphate (lysophosphatidic acid or LPA). Third, the enzyme 1-acyl-sn-glycerol-3-phosphate acyltransferase converts LPA into phosphatidic acid (PA or 1,2-diacyl-sn-glycerol 3-phosphate) by esterifying an acyl-group to the sn-2 position of the glycerol backbone. PA is then transferred to the inner mitochondrial membrane to continue cardiolipin synthesis. Fourth, magnesium-dependent phosphatidate cytidylyltransferase catalyzes the conversion of PA into CDP-diacylglycerol. Fifth, CDP-diacylglycerol--glycerol-3-phosphate 3-phosphatidyltransferase synthesizes phosphatidylglycerophosphate (PGP). Sixth, phosphatidylglycerophosphatase and protein-tyrosine phosphatase dephosphorylates PGP to form phosphatidylglycerol (PG). Last, cardiolipin synthase catalyzes the synthesis of cardiolipin by transferring a phosphatidyl group from a second CDP-diacylglycerol to PG. It requires a divalent metal cation cofactor.

## Reactions among these elements
1. Dihydroxyacetone phosphate + NADH => Glycerol 3-phosphate + NAD; enzyme: Glycerol-3-phosphate dehydrogenase [NAD(+)], cytoplasmic (GPD1)
2. CDP-DG(16:0/20:5(5Z,8Z,11Z,14Z,17Z)) + Glycerol 3-phosphate => PGP(16:0/20:5(5Z,8Z,11Z,14Z,17Z)) + Cytidine monophosphate; enzyme: CDP-diacylglycerol--glycerol-3-phosphate 3-phosphatidyltransferase, mitochondrial
3. LysoPA(16:0/0:0) + Eicosapentaenoyl-CoA => Coenzyme A + PA(16:0/20:5(5Z,8Z,11Z,14Z,17Z)); enzyme: 1-Acyl-sn-glycerol-3-phosphate acyltransferase epsilon

## Proteins
Glycerol-3-phosphate dehydrogenase [NAD(+)], cytoplasmic (GPD1, P21695); 1-Acyl-sn-glycerol-3-phosphate acyltransferase epsilon (AGPAT5, Q9NUQ2); Phosphatidate cytidylyltransferase 2 (CDS2, O95674); CDP-diacylglycerol--glycerol-3-phosphate 3-phosphatidyltransferase, mitochondrial (PGS1, Q32NB8); Phosphatidylglycerophosphatase and protein-tyrosine phosphatase 1 (PTPMT1, Q8WUK0); Cardiolipin synthase (CRLS1, Q9UJA2); Glycerol-3-phosphate acyltransferase

## Genes in the diagram
GPAM

## Metabolites
CDP-DG(16:0/20:5(5Z,8Z,11Z,14Z,17Z)); CDP-DG(22:5(7Z,10Z,13Z,16Z,19Z)/22:5(7Z,10Z,13Z,16Z,19Z)); Coenzyme A; Cytidine monophosphate; Cytidine triphosphate; Dihydroxyacetone phosphate; Eicosapentaenoyl-CoA; Glycerol 3-phosphate; Hydrogen Ion; LysoPA(16:0/0:0); NAD; NADH; PA(16:0/20:5(5Z,8Z,11Z,14Z,17Z)); PG(16:0/16:0); PGP(16:0/20:5(5Z,8Z,11Z,14Z,17Z)); Phosphate; Pyrophosphate; Water

## References
PMID 16678169, PMID 21173190, PMID 22409430, PMID 16460752, PMID 24549054, PMID 7772607, PMID 14702039, PMID 17974005